A KEGG organism pathway
Organism: Acinetobacter baumannii AB030 (Prokaryotes > Bacteria > other Gammaproteobacteria > Acinetobacter)
Projected from a reference pathway through KEGG orthologs, so not all of it need apply to this organism.

Reaction sequence 1:
1. Phosphoenolpyruvate + D-Erythrose 4-phosphate => 2-Dehydro-3-deoxy-D-arabino-heptonate 7-phosphate. Phosphoenolpyruvate + D-Erythrose 4-phosphate + H2O <=> 2-Dehydro-3-deoxy-D-arabino-heptonate 7-phosphate + Orthophosphate (R01826, EC 2.5.1.54). Catalysed by 3-deoxy-7-phosphoheptulonate synthase: IX87_19155, IX87_20995.
2. 2-Dehydro-3-deoxy-D-arabino-heptonate 7-phosphate => 3-Dehydroquinate. 2-Dehydro-3-deoxy-D-arabino-heptonate 7-phosphate <=> 3-Dehydroquinate + Orthophosphate (R03083, EC 4.2.3.4). Catalysed by 3-dehydroquinate synthase: IX87_12780.
3. 3-Dehydroquinate <=> 3-Dehydroshikimate. 3-Dehydroquinate <=> 3-Dehydroshikimate + H2O (R03084, EC 4.2.1.10). Catalysed by 3-dehydroquinate dehydratase I: IX87_20875; 3-dehydroquinate dehydratase II: IX87_21895.
4. 3-Dehydroshikimate <=> Shikimate. Shikimate + NADP+ <=> 3-Dehydroshikimate + NADPH + H+ (R02413, EC 1.1.1.25). Catalysed by shikimate dehydrogenase: IX87_12285.
5. Shikimate => Shikimate 3-phosphate. ATP + Shikimate <=> ADP + Shikimate 3-phosphate (R02412, EC 2.7.1.71). Catalysed by shikimate kinase: aroK (IX87_12785).
6. Shikimate 3-phosphate <=> 5-O-(1-Carboxyvinyl)-3-phosphoshikimate. Phosphoenolpyruvate + Shikimate 3-phosphate <=> Orthophosphate + 5-O-(1-Carboxyvinyl)-3-phosphoshikimate (R03460, EC 2.5.1.19). Catalysed by cyclohexadieny/prephenate dehydrogenase / 3-phosphoshikimate 1-carboxyvinyltransferase: IX87_07480.
7. 5-O-(1-Carboxyvinyl)-3-phosphoshikimate => Chorismate. 5-O-(1-Carboxyvinyl)-3-phosphoshikimate <=> Chorismate + Orthophosphate (R01714, EC 4.2.3.5). Catalysed by chorismate synthase: IX87_19365.

Reaction sequence 2:
1. Chorismate => Anthranilate. Chorismate + Ammonia <=> Anthranilate + Pyruvate + H2O (R00985, EC 4.1.3.27). Catalysed by anthranilate synthase component I: IX87_15915; anthranilate synthase component II: IX87_08525. Alternatively: Chorismate + L-Glutamine <=> Anthranilate + Pyruvate + L-Glutamate (R00986, EC 4.1.3.27). Catalysed by anthranilate synthase component I: IX87_15915; anthranilate synthase component II: IX87_08525.
2. Anthranilate <=> N-(5-Phospho-D-ribosyl)anthranilate. N-(5-Phospho-D-ribosyl)anthranilate + Diphosphate <=> Anthranilate + 5-Phospho-alpha-D-ribose 1-diphosphate (R01073, EC 2.4.2.18). Catalysed by anthranilate phosphoribosyltransferase: trpD (IX87_08540).
3. N-(5-Phospho-D-ribosyl)anthranilate <=> 1-(2-Carboxyphenylamino)-1-deoxy-D-ribulose 5-phosphate (R03509, EC 5.3.1.24). Catalysed by phosphoribosylanthranilate isomerase: IX87_11265.
4. 1-(2-Carboxyphenylamino)-1-deoxy-D-ribulose 5-phosphate <=> Indoleglycerol phosphate. 1-(2-Carboxyphenylamino)-1-deoxy-D-ribulose 5-phosphate <=> Indoleglycerol phosphate + CO2 + H2O (R03508, EC 4.1.1.48). Catalysed by indole-3-glycerol phosphate synthase: IX87_08545.
5. Indoleglycerol phosphate <=> L-Tryptophan. L-Serine + Indoleglycerol phosphate <=> L-Tryptophan + D-Glyceraldehyde 3-phosphate + H2O (R02722, EC 4.2.1.20). Catalysed by tryptophan synthase alpha chain: IX87_11235; tryptophan synthase beta chain: IX87_11260, IX87_19355.

Reaction sequence 3:
1. Chorismate <=> Prephenate (R01715, EC 5.4.99.5). Catalysed by chorismate mutase: IX87_06425; chorismate mutase / prephenate dehydratase: IX87_07485.
2. Prephenate => Phenylpyruvate. Prephenate <=> Phenylpyruvate + H2O + CO2 (R01373, EC 4.2.1.51). Catalysed by chorismate mutase / prephenate dehydratase: IX87_07485.
3. Phenylpyruvate <=> L-Phenylalanine. L-Phenylalanine + 2-Oxoglutarate <=> Phenylpyruvate + L-Glutamate (R00694, EC 2.6.1.1, 2.6.1.57, 2.6.1.9). Catalysed by aspartate aminotransferase: IX87_09215; histidinol-phosphate aminotransferase: IX87_17675; aromatic-amino-acid transaminase: IX87_14970.

Reaction sequence 4:
1. Chorismate <=> Prephenate. Reaction R01715 (IX87_06425, IX87_07485), as in step 1 of reaction sequence 3.
2. Prephenate => L-Arogenate. Oxaloacetate + L-Arogenate <=> L-Aspartate + Prephenate (R01731, EC 2.6.1.57). Catalysed by aromatic-amino-acid transaminase: IX87_14970.
3. L-Arogenate => L-Tyrosine. L-Arogenate + NAD+ <=> L-Tyrosine + CO2 + NADH + H+ (R00732, EC 1.3.1.43). Catalysed by cyclohexadieny/prephenate dehydrogenase / 3-phosphoshikimate 1-carboxyvinyltransferase: IX87_07480.

Reaction sequence 5:
1. Chorismate <=> Prephenate. Reaction R01715 (IX87_06425, IX87_07485), as in step 1 of reaction sequence 3.
2. Prephenate <=> 3-(4-Hydroxyphenyl)pyruvate. Prephenate + NAD+ <=> 3-(4-Hydroxyphenyl)pyruvate + CO2 + NADH + H+ (R01728, EC 1.3.1.12). Catalysed by cyclohexadieny/prephenate dehydrogenase / 3-phosphoshikimate 1-carboxyvinyltransferase: IX87_07480.
3. 3-(4-Hydroxyphenyl)pyruvate <=> L-Tyrosine. L-Tyrosine + 2-Oxoglutarate <=> 3-(4-Hydroxyphenyl)pyruvate + L-Glutamate (R00734, EC 2.6.1.1, 2.6.1.57, 2.6.1.9). Catalysed by aspartate aminotransferase: IX87_09215; histidinol-phosphate aminotransferase: IX87_17675; aromatic-amino-acid transaminase: IX87_14970.

Further reactions:
  L-Arogenate => L-Phenylalanine. L-Arogenate <=> L-Phenylalanine + H2O + CO2 (R00691, EC 4.2.1.51). Catalysed by chorismate mutase / prephenate dehydratase: IX87_07485.
  3-Dehydroshikimate => 3,4-Dihydroxybenzoate. 3-Dehydroshikimate <=> 3,4-Dihydroxybenzoate + H2O (R01627, EC 4.2.1.118). Catalysed by 3-dehydroshikimate dehydratase: IX87_20870.
  Shikimate <=> 3-Dehydroshikimate. Shikimate + PQQ <=> 3-Dehydroshikimate + PQQH2 (R02415, EC 1.1.5.8). Catalysed by quinate dehydrogenase (quinone): IX87_20860.
  Indoleglycerol phosphate <=> Indole. Indoleglycerol phosphate <=> Indole + D-Glyceraldehyde 3-phosphate (R02340, EC 4.2.1.20). Catalysed by tryptophan synthase alpha chain: IX87_11235; tryptophan synthase beta chain: IX87_11260, IX87_19355.
  Indole => L-Tryptophan. L-Serine + Indole <=> L-Tryptophan + H2O (R00674, EC 4.2.1.20). Catalysed by tryptophan synthase alpha chain: IX87_11235; tryptophan synthase beta chain: IX87_11260, IX87_19355.
  Quinate <=> 3-Dehydroquinate. Quinate + PQQ <=> PQQH2 + 3-Dehydroquinate (R01873, EC 1.1.5.8). Catalysed by quinate dehydrogenase (quinone): IX87_20860.

The pathway described above: Phenylalanine, tyrosine and tryptophan biosynthesis - Acinetobacter baumannii AB030
KEGG pathway abau00400
Class: Metabolism > Amino acid metabolism

Modules complete in this genome:
  Shikimate pathway, phosphoenolpyruvate + erythrose-4P => chorismate (M00022)
  Tryptophan biosynthesis, chorismate => tryptophan (M00023)
  Phenylalanine biosynthesis, chorismate => phenylpyruvate => phenylalanine (M00024)
  Tyrosine biosynthesis, chorismate => arogenate => tyrosine (M00040)
